One subsystem of 1496.2546.PATRIC.KEGGprot.bhi (csbl/cdifficile_diet_interactions), a genome-scale metabolic model of an organism or community that the file does not name: 38 reactions.
The model file names no subsystems; reactions are grouped by the subsystem or pathway that their identifiers have in BiGG, VMH, KEGG or MetaCyc, so a group may be only a fragment of its pathway.

1. nitrite Reductase (Menaquinole-8, periplasm)
   Nitrite [extracellular] + 3 Menaquinol 8 [extracellular] + H+ [extracellular] → 3 Menaquinone 8 [cytosol] + 2 H2O [cytosol] + NH3 [cytosol]

2. Trithionate Reductase
   Trithionate [extracellular] + Menaquinol 8 [extracellular] ⇌ Sulfite [cytosol] + H2S2O3 [cytosol] + Menaquinone 8 [cytosol]

3. Mannose-6-phosphate transport via phosphate antiport (periplasm)
   2 Phosphate [extracellular] + D-mannose-6-phosphate [extracellular] ⇌ 2 Phosphate [cytosol] + D-mannose-6-phosphate [cytosol]

4. MAN6P transport in/out via proton symport
   D-mannose-6-phosphate [extracellular] + H+ [extracellular] ⇌ H+ [cytosol] + D-mannose-6-phosphate [cytosol]

5. TRANS-RXN0-240.cp
   BIOT [extracellular] ⇌ BIOT [cytosol]

6. Trans-Rxnbwi-115454.Ce
   Sucrose [extracellular] ⇌ Sucrose [cytosol]

7. Nicotinamide Transport
   Nicotinamide [extracellular] ⇌ Nicotinamide [cytosol]

8. L-lysine transport via diffusion (extracellular to periplasm)
   L-Lysine [extracellular] ⇌ L-Lysine [cytosol]

9. Folate Transport (Plasma Membrane)
   Folate [extracellular] ⇌ Folate [cytosol]

10. tryptophan uptake
   L-Tryptophan [extracellular] ⇌ L-Tryptophan [cytosol]

11. Cotransport of L-phenylalanine and H+
   2 L-Phenylalanine [extracellular] + 2 H+ [extracellular] ⇌ 2 L-Phenylalanine [cytosol] + 2 H+ [cytosol]

12. Cotransport of L-methionine and H+
   2 L-Methionine [extracellular] + 2 H+ [extracellular] ⇌ 2 L-Methionine [cytosol] + 2 H+ [cytosol]

13. L-isoleucine transport via diffusion (extracellular to periplasm)
   L-Isoleucine [extracellular] ⇌ L-Isoleucine [cytosol]

14. sodium proton antiporter (H:NA is 1.5) (periplasm)
   2 Na+ [extracellular] + 3 H+ [extracellular] ⇌ 2 Na+ [cytosol] + 3 H+ [cytosol]

15. Cotransport of L-histidine and H+
   2 L-Histidine [extracellular] + 2 H+ [extracellular] ⇌ 2 H+ [cytosol] + 2 L-Histidine [cytosol]

16. Vitamin B6 Transport (Plasma Membrane)
   Pyridoxol [extracellular] ⇌ Pyridoxol [cytosol]

17. cobalt (Co+2) transport via diffusion (extracellular to periplasm)
   Co2+ [extracellular] ⇌ Co2+ [cytosol]

18. Trans-Rxnbwi-115362.Ce.Maizeexp.Val_Val
   L-Valine [extracellular] ⇌ L-Valine [cytosol]

19. Hypoxanthine transport via diffusion (extracellular to periplasm)
   HYXN [extracellular] ⇌ HYXN [cytosol]

20. L-tyrosine transport via diffusion (extracellular to periplasm)
   L-Tyrosine [extracellular] ⇌ L-Tyrosine [cytosol]

21. magnesium transport in/out via permease (no H+), EC 1.A.35.-.-
   Mg [extracellular] ⇌ Mg [cytosol]

22. RXN0-5267.cp
   4 H+ [extracellular] ⇌ 4 H+ [cytosol]

23. manganese transport in via permease (no H+)
   Mn2+ [extracellular] ⇌ Mn2+ [cytosol]

24. Pantothenate transport via diffusion (extracellular to periplasm)
   PAN [extracellular] ⇌ PAN [cytosol]

25. Cotransport of L-leucine and H+
   2 L-Leucine [extracellular] + 2 H+ [extracellular] ⇌ 2 H+ [cytosol] + 2 L-Leucine [cytosol]

26. Riboflavin permease
   Riboflavin [extracellular] ⇌ Riboflavin [cytosol]

27. calcium (Ca+2) transport via diffusion (extracellular to periplasm)
   Ca2+ [extracellular] ⇌ Ca2+ [cytosol]

28. L-arginine transport via diffusion (extracellular to periplasm)
   L-Arginine [extracellular] ⇌ L-Arginine [cytosol]

29. sodium independent glutamine/arginine exchange
   L-Arginine [extracellular] + L-Glutamine [extracellular] ⇌ L-Arginine [cytosol] + L-Glutamine [cytosol]

30. -
   L-Glutamate [extracellular] + L-Proline [extracellular] ⇌ L-Glutamate [cytosol] + L-Proline [cytosol]

31. cytosine transport via diffusion (extracellular to periplasm)
   Cytosine [extracellular] ⇌ Cytosine [cytosol]

32. Chloride/Proton Antiport
   2 Cl- [extracellular] + H+ [extracellular] ⇌ H+ [cytosol] + 2 Cl- [cytosol]

33. Cotransport of L-glycine and H+
   2 Glycine [extracellular] + 2 H+ [extracellular] ⇌ 2 Glycine [cytosol] + 2 H+ [cytosol]

34. Cotransport of L-cysteine and H+
   2 H+ [extracellular] + 2 L-Cysteine [extracellular] ⇌ 2 H+ [cytosol] + 2 L-Cysteine [cytosol]

35. Cotransport of L-serine and H+
   2 L-Serine [extracellular] + 2 H+ [extracellular] ⇌ 2 L-Serine [cytosol] + 2 H+ [cytosol]

36. Trans-Rxnbwi-115637.Ce.Maizeexp.Thr_Thr
   H+ [extracellular] + L-Threonine [extracellular] ⇌ H+ [cytosol] + L-Threonine [cytosol]

37. Cotransport of L-alanine and H+
   2 L-Alanine [extracellular] + 2 H+ [extracellular] ⇌ 2 L-Alanine [cytosol] + 2 H+ [cytosol]

38. Trans-Rxnbwi-115637.Ce.Maizeexp.Asn_Asn
   H+ [extracellular] + L-Asparagine [extracellular] ⇌ H+ [cytosol] + L-Asparagine [cytosol]

Subsystem: Transport